One subsystem of AGORA2 Escherichia coli O104 H4 str 11 02913, a genome-scale metabolic model of Escherichia coli O104 H4 str 11 02913, version 2.01: 34 reactions and 43 genes.

reaction | equation | compartment | EC | gene rule | PMID
2-Aryl-2-methylmalonate carboxy-lyase | 2-Aryl-2-methylmalonate + H+ <=> 2-Arylpropionate + CO2 | cytosol | - | WP_001283505.1 or BAE57_RS26020 | -
alcophosphamide:NAD+ oxidoreductase | Aldophosphamide + H+ + NADH <=> Alcophosphamide + NAD+ | cytosol | - | BAE57_RS19755 or BAE57_RS07025 or BAE57_RS11310 or BAE57_RS13885 or WP_000737352.1 or BAE57_RS08885 or BAE57_RS01345 or BAE57_RS28535 or WP_001386983.1 or WP_000061766.1 | -
2-carboxybenzaldehyde dehydrogenase | H2O + NAD+ + o-Formylbenzoic acid <=> 2 H+ + NADH + Phthalate | cytosol | - | WP_001289162.1 or WP_000799956.1 or BAE57_RS06020 | -
Cyclohexylamine:oxygen oxidoreductase (deaminating) | Cyclohexylamine + H2O + O2 => Cyclohexanone + Hydrogen peroxide + Ammonium | cytosol | - | WP_001094498.1 or BAE57_RS27030 | -
(1-Hydroxycyclohexan-1-yl)acetyl-CoA cyclohexanone-lyase | (1-Hydroxycyclohexan-1-yl)acetyl-CoA <=> Acetyl-CoA + Cyclohexanone + H+ | cytosol | - | BAE57_RS14015 or WP_001013499.1 | -
cis-3-Chloro-2-propene-1-ol:NAD+ oxidoreductase | cis-3-Chloro-2-propene-1-ol + NAD+ <=> cis-3-Chloroallyl aldehyde + H+ + NADH | cytosol | - | WP_001386983.1 or WP_000061766.1 or BAE57_RS08885 or WP_000737352.1 or BAE57_RS28535 or BAE57_RS01345 or BAE57_RS11310 or BAE57_RS13885 or BAE57_RS19755 or BAE57_RS07025 | -
Malonyl-CoA:3,4-dichloroaniline N-malonyltransferase | 3,4-Dichloroaniline + Malonyl-CoA <=> N-(3,4-Dichlorophenyl)-malonamate + CoA | cytosol | - | WP_000187905.1 or BAE57_RS19680 | -
Dichloromethane chloride-lyase (chloride-hydrolysing) | Dichloromethane + H2O <=> 2 Hydrochloric Acid + formaldehyde | cytosol | - | BAE57_RS04145 or WP_000281680.1 or BAE57_RS08485 | -
formaldehyde:NAD+ oxidoreductase (mycothiol-formylating) | formaldehyde + Mycothiol + NAD+ <=> H+ + NADH + S-Formylmycothiol | cytosol | - | WP_000799956.1 or BAE57_RS06020 or WP_001289162.1 | -
5,6-dihydro-5-fluorouracil amidohydrolase | 5,6-Dihydro-5-fluorouracil + H2O <=> alpha-Fluoro-beta-ureidopropionic acid + H+ | cytosol | - | BAE57_RS18375 or BAE57_RS18350 or BAE57_RS10700 | -
5-deoxy-5-fluorocytidine aminohydrolase | 5-Deoxy-5-fluorocytidine + H2O + H+ <=> 5-Deoxy-5-fluorouridine + Ammonium | cytosol | - | BAE57_RS14895 | -
N-Formimino-L-aspartate iminohydrolase | H2O + N-Formimino-L-aspartate <=> N-Formyl-L-aspartate + Ammonium | cytosol | - | BAE57_RS14830 | -
ATP:5-fluorodeoxyuridine 5-phosphotransferase | 5-Fluorodeoxyuridine + ATP <=> 5-Fluorodeoxyuridine monophosphate + ADP | cytosol | - | WP_001173673.1 | -
ATP:5-fluorouridine 5-phosphotransferase | 5-Fluorouridine + ATP <=> 5-Fluorouridine monophosphate + ADP | cytosol | - | BAE57_RS02290 or WP_000808376.1 | -
5-fluorouridine monophosphate:diphosphate phospho-alpha-D-ribosyl-transferase | 5-Fluorouracil + H+ + 5-Phospho-alpha-D-ribose 1-diphosphate <=> 5-Fluorouridine monophosphate + Diphosphate | cytosol | - | WP_000334218.1 or BAE57_RS25590 | -
ATP:guanidinoethyyl-methyl-phosphate phosphotransferase | ATP + Guanidinoethyl methyl phosphate <=> ADP + H+ + N-Phosphoguanidinoethyl methyl phosphate | cytosol | - | BAE57_RS26640 or WP_000529576.1 | -
4-Hydroxybenzoylformate carboxy-lyase | 4-Hydroxybenzoylformate + H+ <=> 4-Hydroxybenzaldehyde (iJN746) + CO2 | cytosol | - | BAE57_RS22440 | -
Trichloroethanol:NAD+ Oxidoreductase | Chloral Hydrate + H+ + NADH => Trichloroethanol + H2O + NAD+ | cytosol | 1.1.1.1 | BAE57_RS13885 or BAE57_RS11310 or BAE57_RS19755 or BAE57_RS07025 or WP_001386983.1 or WP_000061766.1 or BAE57_RS08885 or WP_000737352.1 or BAE57_RS01345 or BAE57_RS28535 | -
4-Hydroxymethylsalicylaldehyde: NAD+ Oxidoreductase | 2-Hydroxy-4-hydroxymethyl-benzaldehyde + H2O + NAD+ <=> 4-Hydroxymethylsalicylate + 2 H+ + NADH | cytosol | - | WP_000799956.1 or BAE57_RS06020 or WP_001289162.1 | -
1-Hydroxy-2-naphthaldehyde: NAD+ Oxidoreductase | 1-Hydroxy-2-naphthaldehyde + H2O + NAD+ <=> 1-Hydroxy-2-naphthoate + 2 H+ + NADH | cytosol | - | WP_000799956.1 or BAE57_RS06020 or WP_001289162.1 | -
2-hydroxy-6-oxocyclohexane-1-carbonyl-CoA hydrolase (decyclizing) | 6-Oxo-2-hydroxycyclohexane-1-carboxyl-CoA + H2O <=> 3-Hydroxypimelyl-CoA + H+ | cytosol | - | BAE57_RS14030 or BAE57_RS24825 | -
4-hydroxy-5-phenyltetrahydro-1,3-oxazin-2-one:NAD+ oxidoreductase | 4-Hydroxy-5-phenyltetrahydro-1,3-oxazin-2-one + NAD+ <=> 5-Phenyl-1,3-oxazinane-2,4-dione + H+ + NADH | cytosol | - | BAE57_RS11310 or BAE57_RS13885 or BAE57_RS19755 or BAE57_RS07025 or WP_001386983.1 or WP_000061766.1 or WP_000737352.1 or BAE57_RS08885 or BAE57_RS01345 or BAE57_RS28535 | -
3-Isopropylbut-3-enoyl-CoA thioesterase | 3-Isopropylbut-3-enoyl-CoA + H2O <=> 3-Isopropylbut-3-enoic acid + CoA + 2 H+ | cytosol | - | BAE57_RS24825 or BAE57_RS14030 | -
2-Ketocyclohexane-1-carboxyl-CoA Hydrolase | 2-Oxocyclohexane-1-carbonyl-CoA + H2O <=> 2 H+ + Pimeloyl-CoA | cytosol | - | BAE57_RS14030 or BAE57_RS24825 | -
ATP:5-methyldeoxycytidine-5-phosphate phosphotransferase | ATP + Deoxy-5-methylcytidylate <=> 5-Methyldeoxycytidine diphosphate + ADP | cytosol | - | WP_000224573.1 | -
3-Methylsalicylaldehyde: NAD+ Oxidoreductase | H2O + 2-Hydroxy-3-methylbenzaldehyde + NAD+ <=> 3-Methylsalicylate + 2 H+ + NADH | cytosol | - | WP_001289162.1 or WP_000799956.1 or BAE57_RS06020 | -
1-Naphthaldehyde: NAD+ Oxidoreductase | 1-Naphthaldehyde + H2O + NAD+ <=> alpha-Naphthoic acid + 2 H+ + NADH | cytosol | - | WP_000799956.1 or BAE57_RS06020 or WP_001289162.1 | -
2-Naphthaldehyde: NAD+ Oxidoreductase | 2-Naphthaldehyde + H2O + NAD+ <=> beta-Naphthoic acid + 2 H+ + NADH | cytosol | - | WP_001289162.1 or WP_000799956.1 or BAE57_RS06020 | -
Penicillin hydrolase | H2O + Penicillin <=> H+ + Penicilloic acid | cytosol | - | BAE57_RS10700 or BAE57_RS18350 or BAE57_RS18375 | -
Penicillin G Hydrolase | H2O + Penicillin G => Benzylpenicilloic acid + H+ | cytosol | - | BAE57_RS18350 or BAE57_RS10700 or BAE57_RS18375 | -
2-phenyl-1,3-propanediol monocarbamate:NAD+ oxidoreductase | 2-Phenyl-1,3-propanediol monocarbamate + NAD+ <=> 3-Carbamoyl-2-phenylpropionaldehyde + H+ + NADH | cytosol | - | BAE57_RS11310 or BAE57_RS13885 or BAE57_RS19755 or BAE57_RS07025 or WP_001386983.1 or WP_000061766.1 or WP_000737352.1 or BAE57_RS08885 or BAE57_RS28535 or BAE57_RS01345 | -
trans-3-Chloro-2-propene-1-ol:NAD+ oxidoreductase | NAD+ + trans-3-Chloro-2-propene-1-ol <=> H+ + NADH + trans-3-Chloroallyl aldehyde | cytosol | - | BAE57_RS08885 or WP_000737352.1 or BAE57_RS01345 or BAE57_RS28535 or WP_001386983.1 or WP_000061766.1 or BAE57_RS19755 or BAE57_RS07025 or BAE57_RS11310 or BAE57_RS13885 | -
6-thioinosine 5-monophosphate:NAD+ oxidoreductase | 6-Thioinosine 5-monophosphate + H2O + NAD+ <=> 6-Thioxanthine 5-monophosphate + H+ + NADH | cytosol | - | WP_001299507.1 | -
ATP:viomycin O-phosphotransferase | ATP + Viomycin <=> ADP + H+ + O-Phosphoviomycin | cytosol | - | WP_000002907.1 or BAE57_RS09815 | -

Subsystem: Xenobiotics metabolism